Metabolic pathways - Pyrobaculum sp. WP30 (part 3 of 4)
KEGG pathway pyw01100
Organism: Pyrobaculum sp. WP30 (Prokaryotes > Archaea > Thermoproteota > Pyrobaculum)
Genes are placed on KEGG's reference pathway by orthology. The organism may not use every step.

## Polyamine biosynthesis, arginine => agmatine => putrescine => spermidine (module M00133, partly present)
(4) S-Adenosylmethioninamine + Putrescine <=> Spermidine. S-Adenosylmethioninamine + Putrescine <=> 5'-Methylthioadenosine + Spermidine (R01920, EC 2.5.1.16). Catalysed by spermidine synthase: PYWP30_00313.

## C1-unit interconversion, prokaryotes (module M00140, partly present)
(1) Tetrahydrofolate <=> 5,10-Methylenetetrahydrofolate. Reaction R00945 (PYWP30_00050), as in step 1 of module M00346.
(2) 5,10-Methylenetetrahydrofolate <=> 5,10-Methenyltetrahydrofolate. 5,10-Methylenetetrahydrofolate + NADP+ <=> 5,10-Methenyltetrahydrofolate + NADPH (R01220, EC 1.5.1.5). Catalysed by methylenetetrahydrofolate dehydrogenase (NADP+) / methenyltetrahydrofolate cyclohydrolase: PYWP30_02147.
(3) 5,10-Methenyltetrahydrofolate <=> 10-Formyltetrahydrofolate. 5,10-Methenyltetrahydrofolate + H2O <=> 10-Formyltetrahydrofolate + H+ (R01655, EC 3.5.4.9). Catalysed by methylenetetrahydrofolate dehydrogenase (NADP+) / methenyltetrahydrofolate cyclohydrolase: PYWP30_02147.
(4) 10-Formyltetrahydrofolate <=> Tetrahydrofolate. Reaction R00943. No gene is listed for this step.

## Pentose phosphate pathway, non-oxidative phase, fructose-6P => ribose-5P (module M00007, partly present)
(1) D-Fructose 6-phosphate + D-Glyceraldehyde 3-phosphate <=> D-Erythrose 4-phosphate + D-Xylulose 5-phosphate (R01067, EC 2.2.1.1). Catalysed by transketolase: PYWP30_00866.
(2) D-Erythrose 4-phosphate + D-Fructose 6-phosphate <=> Sedoheptulose 7-phosphate + D-Glyceraldehyde 3-phosphate. Reaction R08575. No gene is listed for this step.
(3) Sedoheptulose 7-phosphate + D-Glyceraldehyde 3-phosphate <=> D-Ribose 5-phosphate + D-Xylulose 5-phosphate (R01641, EC 2.2.1.1). Catalysed by transketolase: PYWP30_00866.
(4) D-Xylulose 5-phosphate <=> D-Ribulose 5-phosphate. Reaction R01529. No gene is listed for this step.
(5) D-Ribulose 5-phosphate <=> D-Ribose 5-phosphate. Reaction R01056 (PYWP30_00195), as in step 3 of module M00580.

## Isoleucine biosynthesis, pyruvate => 2-oxobutanoate (module M00535, partly present)
(1) Pyruvate <=> (R)-2-Methylmalate. Reaction R07399. No gene is listed for this step.
(2) (R)-2-Methylmalate <=> 2-Methylmaleate. (R)-2-Methylmalate <=> 2-Methylmaleate + H2O (R03896, EC 4.2.1.35). Catalysed by 3-isopropylmalate/(R)-2-methylmalate dehydratase large subunit: PYWP30_00910; 3-isopropylmalate/(R)-2-methylmalate dehydratase small subunit: PYWP30_00914.
(3) 2-Methylmaleate <=> D-erythro-3-Methylmalate. 2-Methylmaleate + H2O <=> D-erythro-3-Methylmalate (R03898, EC 4.2.1.35). Catalysed by 3-isopropylmalate/(R)-2-methylmalate dehydratase large subunit: PYWP30_00910; 3-isopropylmalate/(R)-2-methylmalate dehydratase small subunit: PYWP30_00914.
(4) D-erythro-3-Methylmalate <=> 2-Oxobutanoate. 2-Oxobutanoate + CO2 + NADH + H+ <=> D-erythro-3-Methylmalate + NAD+ (R00994, EC 1.1.1.85). Catalysed by 3-isopropylmalate dehydrogenase: PYWP30_00916.

## Menaquinone biosynthesis, modified futalosine pathway (module M00931, partly present)
(1) Chorismate <=> 3-[(1-Carboxyvinyl)oxy]benzoate. Reaction R10666. No gene is listed for this step.
(2) 3-[(1-Carboxyvinyl)oxy]benzoate <=> 6-Amino-6-deoxyfutalosine. S-Adenosyl-L-methionine + 3-[(1-Carboxyvinyl)oxy]benzoate + H2O <=> 6-Amino-6-deoxyfutalosine + L-Methionine + HCO3- (R10667, EC 2.5.1.120). Catalysed by aminodeoxyfutalosine synthase: PYWP30_00289.
(3) 6-Amino-6-deoxyfutalosine <=> Dehypoxanthine futalosine. Reaction R10668. No gene is listed for this step.
(4) Dehypoxanthine futalosine <=> Cyclic dehypoxanthine futalosine. Dehypoxanthine futalosine + S-Adenosyl-L-methionine <=> Cyclic dehypoxanthine futalosine + 5'-Deoxyadenosine + L-Methionine (R08588, EC 1.21.98.1). Catalysed by cyclic dehypoxanthinyl futalosine synthase: PYWP30_00290.
(5) Cyclic dehypoxanthine futalosine <=> 1,4-Dihydroxy-6-naphthoate. Cyclic dehypoxanthine futalosine <=> 1,4-Dihydroxy-6-naphthoate + Glycerone (R08589, EC 4.1.99.29). Catalysed by 5,8-dihydroxy-2-naphthoate synthase: PYWP30_00518.

## Thiamine salvage pathway, HMP/HET => TMP (module M00899, partly present)
(1) 5-(2-Hydroxyethyl)-4-methylthiazole <=> 4-Methyl-5-(2-phosphooxyethyl)thiazole. Reaction R04448. No gene is listed for this step.
(2) New starting compound: 4-Amino-5-hydroxymethyl-2-methylpyrimidine <=> 4-Amino-2-methyl-5-(phosphooxymethyl)pyrimidine. ATP + 4-Amino-5-hydroxymethyl-2-methylpyrimidine <=> ADP + 4-Amino-2-methyl-5-(phosphooxymethyl)pyrimidine (R03471, EC 2.7.1.49). Catalysed by hydroxymethylpyrimidine kinase / phosphomethylpyrimidine kinase / thiamine-phosphate diphosphorylase: PYWP30_02058.
(3) 4-Amino-2-methyl-5-(phosphooxymethyl)pyrimidine <=> 4-Amino-5-hydroxymethyl-2-methylpyrimidine diphosphate. Reaction R04509 (PYWP30_02058), as in step 4 of module M00896.
(4) 4-Amino-5-hydroxymethyl-2-methylpyrimidine diphosphate + 4-Methyl-5-(2-phosphooxyethyl)thiazole <=> Thiamin monophosphate. 4-Amino-5-hydroxymethyl-2-methylpyrimidine diphosphate + 4-Methyl-5-(2-phosphooxyethyl)thiazole <=> Diphosphate + Thiamin monophosphate (R03223, EC 2.5.1.3). Catalysed by hydroxymethylpyrimidine kinase / phosphomethylpyrimidine kinase / thiamine-phosphate diphosphorylase: PYWP30_02058.

## Serine biosynthesis, glycerate-3P => serine (module M00020, partly present)
(1) 3-Phospho-D-glycerate <=> 3-Phosphonooxypyruvate. 3-Phospho-D-glycerate + NAD+ <=> 3-Phosphonooxypyruvate + NADH + H+ (R01513, EC 1.1.1.95). Catalysed by D-3-phosphoglycerate dehydrogenase / 2-oxoglutarate reductase: PYWP30_01651.
(2) 3-Phosphonooxypyruvate <=> O-Phospho-L-serine. Reaction R04173. No gene is listed for this step.
(3) O-Phospho-L-serine <=> L-Serine. O-Phospho-L-serine + H2O <=> L-Serine + Orthophosphate (R00582, EC 3.1.3.3). Catalysed by phosphoserine phosphatase: PYWP30_01367.

## Heme biosynthesis, archaea, siroheme => heme (module M00847, partly present)
(1) Siroheme <=> 12,18-Didecarboxysiroheme. Reaction R12000. No gene is listed for this step.
(2) 12,18-Didecarboxysiroheme <=> Fe-coproporphyrin III (R12001). Catalysed by Fe-coproporphyrin III synthase: PYWP30_01111.
(3) Fe-coproporphyrin III <=> Heme. Fe-coproporphyrin III + 2 S-Adenosyl-L-methionine <=> Heme + 2 CO2 + 2 5'-Deoxyadenosine + 2 L-Methionine (R12002, EC 1.3.98.6). Catalysed by AdoMet-dependent heme synthase: PYWP30_02139.

## Further reactions
  Acetoacetyl-[acp] <=> (3R)-3-Hydroxybutanoyl-[acyl-carrier protein]. (3R)-3-Hydroxybutanoyl-[acyl-carrier protein] + NADP+ <=> Acetoacetyl-[acp] + NADPH + H+ (R04533, EC 1.1.1.100). Catalysed by 3-oxoacyl-[acyl-carrier protein] reductase: PYWP30_00049, PYWP30_01322, PYWP30_01996.
  3-Oxohexanoyl-[acp] <=> (3R)-3-Hydroxyhexanoyl-[acyl-carrier protein]. (3R)-3-Hydroxyhexanoyl-[acyl-carrier protein] + NADP+ <=> 3-Oxohexanoyl-[acp] + NADPH + H+ (R04953, EC 1.1.1.100). Catalysed by 3-oxoacyl-[acyl-carrier protein] reductase: PYWP30_00049, PYWP30_01322, PYWP30_01996.
  3-Oxooctanoyl-[acp] <=> (3R)-3-Hydroxyoctanoyl-[acyl-carrier protein]. (3R)-3-Hydroxyoctanoyl-[acyl-carrier protein] + NADP+ <=> 3-Oxooctanoyl-[acp] + NADPH + H+ (R04536, EC 1.1.1.100). Catalysed by 3-oxoacyl-[acyl-carrier protein] reductase: PYWP30_00049, PYWP30_01322, PYWP30_01996.
  3-Oxodecanoyl-[acp] <=> (3R)-3-Hydroxydecanoyl-[acyl-carrier protein]. (3R)-3-Hydroxydecanoyl-[acyl-carrier protein] + NADP+ <=> 3-Oxodecanoyl-[acp] + NADPH (R04534, EC 1.1.1.100). Catalysed by 3-oxoacyl-[acyl-carrier protein] reductase: PYWP30_00049, PYWP30_01322, PYWP30_01996.
  3-Oxododecanoyl-[acp] <=> (3R)-3-Hydroxydodecanoyl-[acyl-carrier protein]. (3R)-3-Hydroxydodecanoyl-[acyl-carrier protein] + NADP+ <=> 3-Oxododecanoyl-[acp] + NADPH + H+ (R04964, EC 1.1.1.100). Catalysed by 3-oxoacyl-[acyl-carrier protein] reductase: PYWP30_00049, PYWP30_01322, PYWP30_01996.
  3-Oxotetradecanoyl-[acp] <=> (3R)-3-Hydroxytetradecanoyl-[acyl-carrier protein]. (3R)-3-Hydroxytetradecanoyl-[acyl-carrier protein] + NADP+ <=> 3-Oxotetradecanoyl-[acp] + NADPH + H+ (R04566, EC 1.1.1.100). Catalysed by 3-oxoacyl-[acyl-carrier protein] reductase: PYWP30_00049, PYWP30_01322, PYWP30_01996.
  3-Oxohexadecanoyl-[acp] <=> (3R)-3-Hydroxypalmitoyl-[acyl-carrier protein]. (3R)-3-Hydroxypalmitoyl-[acyl-carrier protein] + NADP+ <=> 3-Oxohexadecanoyl-[acp] + NADPH + H+ (R04543, EC 1.1.1.100). Catalysed by 3-oxoacyl-[acyl-carrier protein] reductase: PYWP30_00049, PYWP30_01322, PYWP30_01996.
  Propenoyl-CoA <=> Propanoyl-CoA. Propanoyl-CoA + NADP+ <=> Propenoyl-CoA + NADPH + H+ (R00919, EC 1.3.1.84). Catalysed by acryloyl-coenzyme A reductase: PYWP30_00861.
  3-Oxo-OPC8-CoA <=> OPC6-CoA. OPC6-CoA + Acetyl-CoA <=> CoA + 3-Oxo-OPC8-CoA (R07891, EC 2.3.1.16). Catalysed by acetyl-CoA acyltransferase: PYWP30_01086.
  3-Oxo-OPC6-CoA <=> OPC4-CoA. OPC4-CoA + Acetyl-CoA <=> CoA + 3-Oxo-OPC6-CoA (R07895, EC 2.3.1.16). Catalysed by acetyl-CoA acyltransferase: PYWP30_01086.
  3-Oxo-OPC4-CoA <=> (+)-7-Isojasmonic acid CoA. (+)-7-Isojasmonic acid CoA + Acetyl-CoA <=> CoA + 3-Oxo-OPC4-CoA (R07899, EC 2.3.1.16). Catalysed by acetyl-CoA acyltransferase: PYWP30_01086.
  Dolichyl phosphate <=> N-Acetyl-D-glucosaminyldiphosphodolichol. UDP-N-acetyl-alpha-D-glucosamine + Dolichyl phosphate <=> UMP + N-Acetyl-D-glucosaminyldiphosphodolichol (R05969, EC 2.7.8.15). Catalysed by UDP-N-acetylglucosamine--dolichyl-phosphate N-acetylglucosaminephosphotransferase: PYWP30_00958.
  Succinyl-CoA <=> 2-Oxoglutarate. 2 Reduced ferredoxin + Succinyl-CoA + CO2 + 2 H+ <=> 2 Oxidized ferredoxin + 2-Oxoglutarate + CoA (R01197, EC 1.2.7.11, 1.2.7.3). Catalysed by 2-oxoglutarate/2-oxoacid ferredoxin oxidoreductase subunit alpha: PYWP30_00141, PYWP30_00688; 2-oxoglutarate/2-oxoacid ferredoxin oxidoreductase subunit beta: PYWP30_00140, PYWP30_00687.
  2-Oxoglutarate <=> L-Glutamate. L-Glutamate + NADP+ + H2O <=> 2-Oxoglutarate + Ammonia + NADPH + H+ (R00248, EC 1.4.1.13, 1.4.1.3). Catalysed by glutamate dehydrogenase (NAD(P)+): PYWP30_00917; glutamate synthase (NADPH) small chain: PYWP30_01847.
  D-Fructose 1,6-bisphosphate <=> D-Fructose 6-phosphate. D-Fructose 1,6-bisphosphate + H2O <=> D-Fructose 6-phosphate + Orthophosphate (R00762, EC 3.1.3.11). Catalysed by fructose 1,6-bisphosphate aldolase/phosphatase: PYWP30_00144.
  6-(Hydroxymethyl)-7,8-dihydropterin <=> 6-Hydroxymethyl-7,8-dihydropterin diphosphate. ATP + 6-(Hydroxymethyl)-7,8-dihydropterin <=> AMP + 6-Hydroxymethyl-7,8-dihydropterin diphosphate (R03503, EC 2.7.6.3). Catalysed by 2-amino-4-hydroxy-6-hydroxymethyldihydropteridine diphosphokinase: PYWP30_01571.
  6-(Hydroxymethyl)-7,8-dihydropterin <=> Dihydropteroate. 6-(Hydroxymethyl)-7,8-dihydropterin + 4-Aminobenzoate <=> Dihydropteroate + H2O (R03066, EC 2.5.1.15). Catalysed by dihydropteroate synthase: PYWP30_01903.
  6-Hydroxymethyl-7,8-dihydropterin diphosphate <=> Dihydropteroate. 6-Hydroxymethyl-7,8-dihydropterin diphosphate + 4-Aminobenzoate <=> Diphosphate + Dihydropteroate (R03067, EC 2.5.1.15). Catalysed by dihydropteroate synthase: PYWP30_01903.
  5'-Methylthioadenosine <=> S-Methyl-5-thio-D-ribose 1-phosphate. 5'-Methylthioadenosine + Orthophosphate <=> Adenine + S-Methyl-5-thio-D-ribose 1-phosphate (R01402, EC 2.4.2.28). Catalysed by 5'-methylthioadenosine phosphorylase: PYWP30_00622, PYWP30_01635.
  S-Methyl-5-thio-D-ribose 1-phosphate <=> S-Methyl-5-thio-D-ribulose 1-phosphate (R04420, EC 5.3.1.23). Catalysed by methylthioribose-1-phosphate isomerase: PYWP30_00004.
  Geranylgeranyl diphosphate <=> Prephytoene diphosphate. 2 Geranylgeranyl diphosphate <=> Diphosphate + Prephytoene diphosphate (R02065, EC 2.5.1.32). Catalysed by 15-cis-phytoene synthase: PYWP30_01286.
  Prephytoene diphosphate <=> 15-cis-Phytoene. Prephytoene diphosphate <=> Diphosphate + 15-cis-Phytoene (R04218, EC 2.5.1.32). Catalysed by 15-cis-phytoene synthase: PYWP30_01286.
  L-2-Aminoadipate <=> 2-Oxoadipate. L-2-Aminoadipate + 2-Oxoglutarate <=> 2-Oxoadipate + L-Glutamate (R01939, EC 2.6.1.39). Catalysed by 2-aminoadipate transaminase: PYWP30_00150, PYWP30_01559.
  Precorrin 2 <=> Precorrin 3A. S-Adenosyl-L-methionine + Precorrin 2 <=> S-Adenosyl-L-homocysteine + Precorrin 3A + H+ (R03948, EC 2.1.1.130). Catalysed by precorrin-2/cobalt-factor-2 C20-methyltransferase: PYWP30_00406.
  Precorrin 3B <=> Precorrin 4. S-Adenosyl-L-methionine + Precorrin 3B <=> S-Adenosyl-L-homocysteine + Precorrin 4 (R05180, EC 2.1.1.131). Catalysed by precorrin-3B C17-methyltransferase / cobalt-factor III methyltransferase: PYWP30_00409.
  Precorrin 4 <=> Precorrin 5. S-Adenosyl-L-methionine + Precorrin 4 <=> S-Adenosyl-L-homocysteine + Precorrin 5 (R05181, EC 2.1.1.133). Catalysed by precorrin-4/cobalt-precorrin-4 C11-methyltransferase: PYWP30_00405.
  Precorrin 8X <=> Hydrogenobyrinate (R05177, EC 5.4.99.61). Catalysed by precorrin-8X/cobalt-precorrin-8 methylmutase: PYWP30_00410.
  alpha-D-Glucose 6-phosphate <=> beta-D-Glucose 6-phosphate (R02739, EC 5.3.1.9). Catalysed by glucose/mannose-6-phosphate isomerase: PYWP30_00708.
  L-Glutamate <=> L-Glutamyl-tRNA(Glu). tRNA(Glu) + L-Glutamate + ATP <=> L-Glutamyl-tRNA(Glu) + Diphosphate + AMP (R05578, EC 6.1.1.17). Catalysed by glutamyl-tRNA synthetase: PYWP30_01875.
  2-Phosphoglycolate <=> Glycolate. 2-Phosphoglycolate + H2O <=> Glycolate + Orthophosphate (R01334, EC 3.1.3.18). Catalysed by phosphoglycolate phosphatase: PYWP30_00963.
  Glycolate + Oxygen <=> Glyoxylate + Hydrogen peroxide (R00475, EC 1.1.3.15). Catalysed by glycolate dehydrogenase FAD-linked subunit: PYWP30_00463, PYWP30_01352.
  Glyoxylate + L-Glutamate <=> 2-Oxoglutarate + Glycine. Glycine + 2-Oxoglutarate <=> Glyoxylate + L-Glutamate (R00372, EC 2.6.1.-). Catalysed by 2-aminoadipate transaminase: PYWP30_00150, PYWP30_01559.
  Glyoxylate <=> Glycine. L-Alanine + Glyoxylate <=> Pyruvate + Glycine (R00369, EC 2.6.1.-). Catalysed by 2-aminoadipate transaminase: PYWP30_00150, PYWP30_01559.
  3-Ketoglutaryl-[acp] methyl ester <=> 3-Hydroxyglutaryl-[acp] methyl ester. 3-Ketoglutaryl-[acp] methyl ester + NADPH + H+ <=> 3-Hydroxyglutaryl-[acp] methyl ester + NADP+ (R10116, EC 1.1.1.100). Catalysed by 3-oxoacyl-[acyl-carrier protein] reductase: PYWP30_00049, PYWP30_01322, PYWP30_01996.
  3-Ketopimeloyl-[acp] methyl ester <=> 3-Hydroxypimeloyl-[acp] methyl ester. 3-Ketopimeloyl-[acp] methyl ester + NADPH + H+ <=> 3-Hydroxypimeloyl-[acp] methyl ester + NADP+ (R10120, EC 1.1.1.100). Catalysed by 3-oxoacyl-[acyl-carrier protein] reductase: PYWP30_00049, PYWP30_01322, PYWP30_01996.
  Uridine <=> alpha-D-Ribose 1-phosphate. Uridine + Orthophosphate <=> Uracil + alpha-D-Ribose 1-phosphate (R01876, EC 2.4.2.3). Catalysed by uridine phosphorylase: PYWP30_01747.
  alpha-D-Ribose 1-phosphate <=> D-Ribose 1,5-bisphosphate. alpha-D-Ribose 1-phosphate + ATP <=> D-Ribose 1,5-bisphosphate + ADP (R13089, EC 2.7.1.239). Catalysed by alpha-D-ribose-1-phosphate 5-kinase (ATP): PYWP30_00078.
  D-Ribulose 1-phosphate <=> Glycerone phosphate. D-Ribulose 1-phosphate <=> Glycerone phosphate + Glycolaldehyde (R12696, EC 4.1.2.17). Catalysed by L-fuculose-phosphate aldolase: PYWP30_01426.
  Adenylyl-[sulfur-carrier protein] <=> Thiocarboxy-[sulfur-carrier protein]. [Enzyme]-S-sulfanylcysteine + Adenylyl-[sulfur-carrier protein] + Reduced acceptor <=> AMP + Thiocarboxy-[sulfur-carrier protein] + [Enzyme]-cysteine + Acceptor (R07461, EC 2.8.1.4). Catalysed by tRNA uracil 4-sulfurtransferase: PYWP30_01392.
  Demethylmenaquinol <=> Menaquinol. Demethylmenaquinol + S-Adenosyl-L-methionine <=> Menaquinol + S-Adenosyl-L-homocysteine (R09736, EC 2.1.1.163). Catalysed by demethylmenaquinone methyltransferase / 2-methoxy-6-polyprenyl-1,4-benzoquinol methylase: PYWP30_01578.
  4-Hydroxybenzoate + all-trans-Polyprenyl diphosphate <=> 4-Hydroxy-3-polyprenylbenzoate. all-trans-Polyprenyl diphosphate + 4-Hydroxybenzoate <=> 4-Hydroxy-3-polyprenylbenzoate + Diphosphate (R05000, EC 2.5.1.39). Catalysed by 4-hydroxybenzoate polyprenyltransferase: PYWP30_01605.
  4-Hydroxy-3-polyprenylbenzoate <=> 2-Polyprenylphenol. 2-Polyprenylphenol + CO2 <=> 4-Hydroxy-3-polyprenylbenzoate (R04985, EC 4.1.1.98). Catalysed by 4-hydroxy-3-polyprenylbenzoate decarboxylase: PYWP30_00822; flavin prenyltransferase: PYWP30_00626.
  2-Methoxy-6-all-trans-polyprenyl-1,4-benzoquinol <=> 5-Methoxy-2-methyl-3-(all-trans-polyprenyl)benzene-1,4-diol. S-Adenosyl-L-methionine + 2-Methoxy-6-all-trans-polyprenyl-1,4-benzoquinol <=> S-Adenosyl-L-homocysteine + 5-Methoxy-2-methyl-3-(all-trans-polyprenyl)benzene-1,4-diol (R09737, EC 2.1.1.201). Catalysed by demethylmenaquinone methyltransferase / 2-methoxy-6-polyprenyl-1,4-benzoquinol methylase: PYWP30_01578.
  L-Aspartate 4-semialdehyde <=> (2S,4S)-4-Hydroxy-2,3,4,5-tetrahydrodipicolinate. L-Aspartate 4-semialdehyde + Pyruvate <=> (2S,4S)-4-Hydroxy-2,3,4,5-tetrahydrodipicolinate + H2O (R10147, EC 4.3.3.7). Catalysed by 4-hydroxy-tetrahydrodipicolinate synthase: PYWP30_01945.
  N-Succinyl-LL-2,6-diaminoheptanedioate <=> LL-2,6-Diaminoheptanedioate. N-Succinyl-LL-2,6-diaminoheptanedioate + H2O <=> Succinate + LL-2,6-Diaminoheptanedioate (R02734, EC 3.5.1.18). Catalysed by succinyl-diaminopimelate desuccinylase: PYWP30_01575.
  Cob(II)yrinate a,c diamide <=> Adenosyl cobyrinate a,c diamide. 2 ATP + 2 Cob(II)yrinate a,c diamide + [Reduced NADPH---hemoprotein reductase] <=> 2 Triphosphate + 2 Adenosyl cobyrinate a,c diamide + [Oxidized NADPH---hemoprotein reductase] (R12184, EC 2.5.1.17). Catalysed by cob(I)alamin adenosyltransferase: PYWP30_00357.
  Adenosyl cobyrinate hexaamide <=> Adenosyl cobinamide. ATP + Adenosyl cobyrinate hexaamide + (R)-1-Aminopropan-2-ol <=> ADP + Orthophosphate + Adenosyl cobinamide (R07302, EC 6.3.1.10). Catalysed by adenosylcobinamide-phosphate synthase: PYWP30_00371.
  Adenosyl cobyrinate hexaamide <=> Adenosyl cobinamide phosphate. Adenosyl cobyrinate hexaamide + D-1-Aminopropan-2-ol O-phosphate + ATP <=> Adenosyl cobinamide phosphate + ADP + Orthophosphate (R06529, EC 6.3.1.10). Catalysed by adenosylcobinamide-phosphate synthase: PYWP30_00371.
  Adenosyl cobinamide phosphate <=> Adenosine-GDP-cobinamide. Adenosyl cobinamide phosphate + GTP <=> Adenosine-GDP-cobinamide + Diphosphate (R05222, EC 2.7.7.62). Catalysed by adenosylcobinamide-phosphate guanylyltransferase: PYWP30_00358.
  Adenosine-GDP-cobinamide + alpha-Ribazole <=> Cobamide coenzyme. Cobamide coenzyme + GMP <=> Adenosine-GDP-cobinamide + alpha-Ribazole (R05223, EC 2.7.8.26). Catalysed by adenosylcobinamide-GDP ribazoletransferase: PYWP30_00365.
  3-Oxoadipyl-CoA <=> Succinyl-CoA. Succinyl-CoA + Acetyl-CoA <=> CoA + 3-Oxoadipyl-CoA (R00829, EC 2.3.1.16). Catalysed by acetyl-CoA acyltransferase: PYWP30_01086.
  Nicotinate D-ribonucleotide <=> Deamino-NAD+. ATP + Nicotinate D-ribonucleotide <=> Diphosphate + Deamino-NAD+ (R03005, EC 2.7.7.1). Catalysed by nicotinamide-nucleotide adenylyltransferase: PYWP30_00608, PYWP30_01519.
  Deamino-NAD+ <=> NAD+. ATP + Deamino-NAD+ + Ammonia <=> AMP + Diphosphate + NAD+ (R00189, EC 6.3.1.5). Catalysed by NAD+ synthase: PYWP30_00324.
  L-Leucine <=> 4-Methyl-2-oxopentanoate. L-Leucine + 2-Oxoglutarate <=> 4-Methyl-2-oxopentanoate + L-Glutamate (R01090, EC 2.6.1.42). Catalysed by branched-chain amino acid aminotransferase: PYWP30_01667.
  3-Methylbutanoyl-CoA <=> 3-Methylcrotonyl-CoA. 3-Methylbutanoyl-CoA + FAD <=> 3-Methylcrotonyl-CoA + FADH2 (R04095, EC 1.3.8.7). Catalysed by acyl-CoA dehydrogenase: PYWP30_01331.
  Oxaloacetate <=> L-Aspartate. L-Aspartate + 2-Oxoglutarate <=> Oxaloacetate + L-Glutamate (R00355, EC 2.6.1.1). Catalysed by aspartate aminotransferase: PYWP30_00887, PYWP30_01495.
  Indoleglycerol phosphate <=> Indole. Indoleglycerol phosphate <=> Indole + D-Glyceraldehyde 3-phosphate (R02340, EC 4.2.1.20). Catalysed by tryptophan synthase alpha chain: PYWP30_01230; tryptophan synthase beta chain: PYWP30_00560, PYWP30_01225.
  Acetate <=> Acetyl-CoA. ATP + Acetate + CoA <=> AMP + Diphosphate + Acetyl-CoA (R00235, EC 6.2.1.1). Catalysed by acetyl-CoA synthetase: PYWP30_01934, PYWP30_01983.
  IMP <=> Inosine. IMP + H2O <=> Inosine + Orthophosphate (R01126, EC 3.1.3.5). Catalysed by 5'/3'-nucleotidase: PYWP30_00978, PYWP30_01949.
  AMP <=> Adenosine. AMP + H2O <=> Adenosine + Orthophosphate (R00183, EC 3.1.3.5). Catalysed by 5'/3'-nucleotidase: PYWP30_00978, PYWP30_01949.
  (S)-Malate <=> Glyoxylate. (S)-Malate + CoA <=> Acetyl-CoA + H2O + Glyoxylate (R00472, EC 2.3.3.9). Catalysed by malate synthase: PYWP30_00462.
  ADP-glucose <=> Amylose. ADP-glucose + Amylose <=> ADP + Amylose (R02421, EC 2.4.1.21). Catalysed by starch synthase: PYWP30_01388.
  L-Threonine <=> 2-Oxobutanoate. L-Threonine <=> 2-Oxobutanoate + Ammonia (R00996, EC 4.3.1.19). Catalysed by threonine dehydratase: PYWP30_01560.
  D-Fructose 6-phosphate <=> D-Glucosamine 6-phosphate. L-Glutamine + D-Fructose 6-phosphate <=> L-Glutamate + D-Glucosamine 6-phosphate (R00768, EC 2.6.1.16). Catalysed by glutamine---fructose-6-phosphate transaminase (isomerizing): PYWP30_01821.
  Ammonia <=> L-Glutamine. ATP + L-Glutamate + Ammonia <=> ADP + Orthophosphate + L-Glutamine (R00253, EC 6.3.1.2). Catalysed by glutamine synthetase: PYWP30_00919.
  (2R)-3-Sulfolactate <=> 3-Sulfopyruvate. (2R)-3-Sulfolactate + NAD+ <=> 3-Sulfopyruvate + NADH + H+ (R07136, EC 1.1.1.37). Catalysed by malate dehydrogenase: PYWP30_01600.
  D-Glyceraldehyde <=> D-Glycerate. D-Glyceraldehyde + H2O + Oxidized ferredoxin <=> D-Glycerate + H+ + Reduced ferredoxin (R08571, EC 1.2.7.5). Catalysed by aldehyde:ferredoxin oxidoreductase: PYWP30_01390, PYWP30_02175.
  L-Tyrosine <=> 3-(4-Hydroxyphenyl)pyruvate. L-Tyrosine + 2-Oxoglutarate <=> 3-(4-Hydroxyphenyl)pyruvate + L-Glutamate (R00734, EC 2.6.1.1, 2.6.1.9). Catalysed by aspartate aminotransferase: PYWP30_00887, PYWP30_01495; histidinol-phosphate aminotransferase: PYWP30_00134, PYWP30_00168.
  L-Aspartate <=> beta-Alanine. L-Aspartate <=> beta-Alanine + CO2 (R00489, EC 4.1.1.11). Catalysed by aspartate 1-decarboxylase: PYWP30_02108.
  L-Serine <=> Pyruvate. L-Serine <=> Pyruvate + Ammonia (R00220, EC 4.3.1.19). Catalysed by threonine dehydratase: PYWP30_01560.
  D-Glucose 1-phosphate <=> dTDP-glucose. dTTP + D-Glucose 1-phosphate <=> Diphosphate + dTDP-glucose (R02328, EC 2.7.7.24). Catalysed by glucose-1-phosphate thymidylyltransferase: PYWP30_01827.
  1D-myo-Inositol 3-phosphate <=> myo-Inositol. 1D-myo-Inositol 3-phosphate + H2O <=> myo-Inositol + Orthophosphate (R01187, EC 3.1.3.25). Catalysed by myo-inositol-1(or 4)-monophosphatase: PYWP30_01792.
  (S)-1-Pyrroline-5-carboxylate <=> L-Proline. L-Proline + NADP+ <=> (S)-1-Pyrroline-5-carboxylate + NADPH + H+ (R01251, EC 1.5.1.2). Catalysed by pyrroline-5-carboxylate reductase: PYWP30_00858.
  3'-Phosphoadenylyl sulfate <=> Sulfite. Thioredoxin + 3'-Phosphoadenylyl sulfate <=> Thioredoxin disulfide + Sulfite + Adenosine 3',5'-bisphosphate (R02021, EC 1.8.4.8). Catalysed by phosphoadenosine phosphosulfate reductase: PYWP30_00913.
  UDP-alpha-D-galactose <=> UDP-glucose. UDP-glucose <=> UDP-alpha-D-galactose (R00291, EC 5.1.3.2). Catalysed by UDP-glucose 4-epimerase: PYWP30_00862, PYWP30_01206.
  (S)-1-Pyrroline-5-carboxylate <=> L-Proline. L-Proline + NAD+ <=> (S)-1-Pyrroline-5-carboxylate + NADH + H+ (R01248, EC 1.5.1.2). Catalysed by pyrroline-5-carboxylate reductase: PYWP30_00858.
  GMP <=> Guanosine. GMP + H2O <=> Guanosine + Orthophosphate (R01227, EC 3.1.3.5). Catalysed by 5'/3'-nucleotidase: PYWP30_00978, PYWP30_01949.
  Prephenate <=> Phenylpyruvate. Prephenate <=> Phenylpyruvate + H2O + CO2 (R01373, EC 4.2.1.51). Catalysed by prephenate dehydratase: PYWP30_00114.
  Phenylpyruvate <=> L-Phenylalanine. L-Phenylalanine + 2-Oxoglutarate <=> Phenylpyruvate + L-Glutamate (R00694, EC 2.6.1.1, 2.6.1.9). Catalysed by aspartate aminotransferase: PYWP30_00887, PYWP30_01495; histidinol-phosphate aminotransferase: PYWP30_00134, PYWP30_00168.
  Prephenate <=> 3-(4-Hydroxyphenyl)pyruvate. Prephenate + NAD+ <=> 3-(4-Hydroxyphenyl)pyruvate + CO2 + NADH + H+ (R01728, EC 1.3.1.12). Catalysed by prephenate dehydrogenase: PYWP30_00875.
  4-Aminobutanoate <=> Succinate semialdehyde. 4-Aminobutanoate + 2-Oxoglutarate <=> Succinate semialdehyde + L-Glutamate (R01648, EC 2.6.1.19). Catalysed by 4-aminobutyrate aminotransferase: PYWP30_00805.
  L-Arogenate <=> L-Phenylalanine. L-Arogenate <=> L-Phenylalanine + H2O + CO2 (R00691, EC 4.2.1.51). Catalysed by prephenate dehydratase: PYWP30_00114.
  Starch <=> D-Glucose 1-phosphate. Starch + Orthophosphate <=> Amylose + D-Glucose 1-phosphate (R02111, EC 2.4.1.1). Catalysed by glycogen phosphorylase: PYWP30_01391; 4-alpha-glucanotransferase: PYWP30_00307.
  Hexadecanoic acid <=> Palmitoyl-CoA. ATP + Hexadecanoic acid + CoA <=> AMP + Palmitoyl-CoA + Diphosphate (R01280, EC 6.2.1.3). Catalysed by long-chain-fatty-acid---CoA ligase: PYWP30_00529.
  Ubiquinone + NADH + H+ => Ubiquinol + NAD+. Ubiquinone + NADH + H+ + 4 H+ <=> Ubiquinol + NAD+ + 4 H+ (R11945, EC 7.1.1.2). Catalysed by NADH-quinone oxidoreductase subunit H: PYWP30_00697; NADH-quinone oxidoreductase subunit I: PYWP30_00696; NADH-quinone oxidoreductase subunit J: PYWP30_00695; NADH-quinone oxidoreductase subunit K: PYWP30_00694; NADH-quinone oxidoreductase subunit L: PYWP30_00692; NADH-quinone oxidoreductase subunit M: PYWP30_00693; NADH-quinone oxidoreductase subunit N: PYWP30_01922.
  D-Ribose 5-phosphate <=> 5-Phospho-alpha-D-ribose 1-diphosphate. ATP + D-Ribose 5-phosphate <=> AMP + 5-Phospho-alpha-D-ribose 1-diphosphate (R01049, EC 2.7.6.1). Catalysed by ribose-phosphate pyrophosphokinase: PYWP30_01866.
  (Glc)3 (GlcNAc)2 (Man)9 (PP-Dol)1 + Protein asparagine <=> Dolichyl diphosphate + (Glc)3 (GlcNAc)2 (Man)9 (Asn)1. Protein asparagine + G00008 <=> Dolichyl diphosphate + G00009 (R05976, EC 2.4.99.18). Catalysed by dolichyl-diphosphooligosaccharide---protein glycosyltransferase: PYWP30_01817.
  ADP + Orthophosphate <=> ATP + H2O. ATP + H2O <=> ADP + Orthophosphate (R00086, EC 3.6.1.15). Catalysed by nucleoside-triphosphatase: PYWP30_01673.
  D-Ribose 5-phosphate + D-Glyceraldehyde 3-phosphate + L-Glutamine <=> Pyridoxal phosphate. D-Ribose 5-phosphate + D-Glyceraldehyde 3-phosphate + L-Glutamine <=> Pyridoxal phosphate + L-Glutamate + 3 H2O + Orthophosphate (R10089, EC 4.3.3.6). Catalysed by pyridoxal 5'-phosphate synthase pdxS subunit: PYWP30_00448; pyridoxal 5'-phosphate synthase pdxT subunit: PYWP30_00449.
  3-Oxostearoyl-[acp] <=> (3R)-3-Hydroxyoctadecanoyl-[acyl-carrier protein]. 3-Oxostearoyl-[acp] + NADPH + H+ <=> (3R)-3-Hydroxyoctadecanoyl-[acyl-carrier protein] + NADP+ (R07763, EC 1.1.1.100). Catalysed by 3-oxoacyl-[acyl-carrier protein] reductase: PYWP30_00049, PYWP30_01322, PYWP30_01996.
  3-Oxopropanoate <=> beta-Alanine. beta-Alanine + 2-Oxoglutarate <=> 3-Oxopropanoate + L-Glutamate (R00908, EC 2.6.1.19). Catalysed by 4-aminobutyrate aminotransferase: PYWP30_00805.
  Propanoyl-CoA <=> 2-Methylacetoacetyl-CoA. Propanoyl-CoA + Acetyl-CoA <=> CoA + 2-Methylacetoacetyl-CoA (R00927, EC 2.3.1.16). Catalysed by acetyl-CoA acyltransferase: PYWP30_01086.
  L-Glutamate <=> L-Glutamine. L-Glutamine + H2O <=> L-Glutamate + Ammonia (R00256, EC 3.5.1.2, 6.3.5.5). Catalysed by carbamoyl-phosphate synthase large subunit: PYWP30_00147; carbamoyl-phosphate synthase small subunit: PYWP30_00146; phosphoribosylformylglycinamidine synthase subunit PurQ / glutaminase: PYWP30_02143.
  2-Oxoglutaramate <=> 2-Oxoglutarate. 2-Oxoglutaramate + H2O <=> 2-Oxoglutarate + Ammonia (R00269, EC 3.5.1.3). Catalysed by omega-amidase: PYWP30_01829.
  2-Oxoglutarate <=> L-Glutamate. 2 L-Glutamate + NADP+ <=> L-Glutamine + 2-Oxoglutarate + NADPH + H+ (R00114, EC 1.4.1.13). Catalysed by glutamate synthase (NADPH) small chain: PYWP30_01847.
  2-Oxoglutarate <=> L-Glutamate. L-Glutamate + NAD+ + H2O <=> 2-Oxoglutarate + Ammonia + NADH + H+ (R00243, EC 1.4.1.2, 1.4.1.3). Catalysed by glutamate dehydrogenase: PYWP30_01380; glutamate dehydrogenase (NAD(P)+): PYWP30_00917.
  (4R)-4-Hydroxy-2-oxoglutarate <=> L-erythro-4-Hydroxyglutamate. L-erythro-4-Hydroxyglutamate + 2-Oxoglutarate <=> (4R)-4-Hydroxy-2-oxoglutarate + L-Glutamate (R05052, EC 2.6.1.1). Catalysed by aspartate aminotransferase: PYWP30_00887, PYWP30_01495.
  Glyoxylate <=> Glycolate. Glycolate + Acceptor <=> Glyoxylate + Reduced acceptor (R00476, EC 1.1.99.14). Catalysed by glycolate dehydrogenase FAD-linked subunit: PYWP30_00463, PYWP30_01352.
  Ammonia <=> Carbamoyl phosphate. ATP + Ammonia + HCO3- <=> ADP + Carbamoyl phosphate + H2O (R00150, EC 2.7.2.2). Catalysed by carbamate kinase: PYWP30_00682.
  Acetate <=> Acetyl-CoA. ATP + Acetate + CoA <=> ADP + Acetyl-CoA + Orthophosphate (R00229, EC 6.2.1.13). Catalysed by acetate---CoA ligase (ADP-forming) subunit alpha: PYWP30_01766, PYWP30_01965; acetate---CoA ligase (ADP-forming) subunit beta: PYWP30_01767.
  Acetate <=> Acetyl adenylate. ATP + Acetate <=> Diphosphate + Acetyl adenylate (R00316, EC 6.2.1.1). Catalysed by acetyl-CoA synthetase: PYWP30_01934, PYWP30_01983.
  Acetyl adenylate <=> Acetyl-CoA. Acetyl adenylate + CoA <=> AMP + Acetyl-CoA (R00236, EC 6.2.1.1). Catalysed by acetyl-CoA synthetase: PYWP30_01934, PYWP30_01983.
  (S)-Lactate <=> Lactoyl-CoA. Lactoyl-CoA + Propanoate <=> (S)-Lactate + Propanoyl-CoA (R01449, EC 2.8.3.1). Catalysed by propionate CoA-transferase: PYWP30_01998.
  Acetyl phosphate <=> Acetate. Acetyl phosphate + H2O <=> Acetate + Orthophosphate (R00317, EC 3.6.1.7). Catalysed by acylphosphatase: PYWP30_00112, PYWP30_00334.
